One subsystem of Lactobacillus sp. UMNPBX9 (Tjmoutinho/Lactobacillus), a genome-scale metabolic model of Lactobacillus sp. UMNPBX9: 3 reactions and 2 genes.
The model file names no subsystems; reactions are grouped by the subsystem or pathway that their identifiers have in BiGG, VMH, KEGG or MetaCyc, so a group may be only a fragment of its pathway.

reaction | equation | compartment | EC | gene rule | PMID
rxn03366 | H2O + NADP + 5-(2'-Formylethyl)-4,6-dihydroxypicolinate <=> NADPH + 2 H+ + 5-(2'-Carboxyethyl)-4,6-dihydroxypicolinate | cytosol | 1.2.1.- | 2042038_._3_._peg_._1036 | -
rxn03365 | H2O + NAD + 5-(2'-Formylethyl)-4,6-dihydroxypicolinate <=> NADH + 2 H+ + 5-(2'-Carboxyethyl)-4,6-dihydroxypicolinate | cytosol | 1.2.1.- | 2042038_._3_._peg_._1036 | -
Indole-3-acetamide amidohydrolase | H2O + Indole-3-acetamide => NH3 + Indoleacetate | cytosol | 3.5.1.4 | 2042038_._3_._peg_._1605 | -

Genes: 2042038_._3_._peg_._1036, 2042038_._3_._peg_._1605

Subsystem: Tryptophan metabolism